T_maritima_iLJ478 (ankueken/network_reduction_by_balanced_complexes): genome-scale metabolic model of an organism or community that the file does not name
File T_maritima_iLJ478.mat in the GitHub repository ankueken/network_reduction_by_balanced_complexes.

The model has 550 reactions, 345 metabolites and 0 genes. Metabolites by compartment: cytosol 338, extracellular space 7.
The model file names no subsystems; reactions are grouped by the subsystem or pathway that their identifiers have in BiGG, VMH, KEGG or MetaCyc, so a group may be only a fragment of its pathway.

Subsystems (reactions, genes):
- Nucleotide Salvage Pathway: 78, 0
- Cofactor and Prosthetic Group Biosynthesis: 51, 0
- Alternate Carbon Metabolism: 35, 0
- Tyrosine, Tryptophan, and Phenylalanine Metabolism: 29, 0
- Exchange and demand reactions: 28, 0
- Purine and Pyrimidine Biosynthesis: 24, 0
- Valine, leucine, and isoleucine metabolism: 23, 0
- Glycolysis / Gluconeogenesis: 23, 0
- Arginine and proline metabolism: 22, 0
- Cell Envelope Biosynthesis: 17, 0
- Threonine and Lysine Metabolism: 14, 0
- Citric Acid Cycle: 13, 0
- Folate Metabolism: 13, 0
- Histidine metabolism: 13, 0
- Methionine Metabolism: 12, 0
- Pentose phosphate pathway: 12, 0
- Alanine and Aspartate Metabolism: 8, 0
- Transport, extracellular: 6, 0
- Pyruvate metabolism: 6, 0
- Glycerophospholipid metabolism: 6, 0
- Reactions with no subsystem: 6, 0
- Energy Metabolism: 6, 0
- Membrane Lipid Metabolism: 5, 0
- Lysine biosynthesis: 5, 0
- Transport: 5, 0
- Galactose metabolism: 5, 0
- Glycine and Serine Metabolism: 5, 0
- Intracellular demand: 4, 0
- Butanoate metabolism: 4, 0
- Inositol Metabolism: 4, 0
- Glutamate metabolism: 4, 0
- NAD Metabolism: 4, 0
- Central Metabolism: 4, 0
- Peptidoglycan Metabolism: 4, 0
- Fatty acid synthesis: 4, 0
- Cysteine Metabolism: 3, 0
- Pyrimidine metabolism: 3, 0
- Nitrogen metabolism: 3, 0
- Amino Acid Metabolism: 3, 0
- Riboflavin metabolism: 2, 0
- Starch and sucrose metabolism: 2, 0
- Cellulose Metabolism: 2, 0
- IMP Biosynthesis: 2, 0
- Pyrimidine Biosynthesis: 2, 0
- Lipid Biosynthesis: 2, 0
- tRNA charging: 2, 0
- Fructose and mannose metabolism: 2, 0
- Other: 2, 0
- Anaplerotic Reactions: 2, 0
- Mannitol Metabolism: 2, 0
- Glycolipid Synthesis: 2, 0
- Alanine, aspartate and glutamate metabolism: 2, 0
- Oxidative Phosphorylation: 2, 0
- Biomass and maintenance functions: 1, 0
- Pyruvate Met: 1, 0
- Folate biosynthesis: 1, 0
- Thiamine metabolism: 1, 0
- Nicotinate and nicotinamide metabolism: 1, 0
- TCA cycle: 1, 0
- Peptidoglycan biosynthesis: 1, 0
- Urea cycle/amino group metabolism: 1, 0

Biomass reaction Biomass Thermotoga - values taken from iJR904: 45.7318 ATP C10H12N5O13P3 + 6e-06 Coenzyme A + 0.25 L-Glutamine + 0.25 L-Glutamate + 0.126 CTP C9H12N3O14P3 + 0.087 L-Cysteine + 0.05 5-Methyltetrahydrofolate + 0.0247 DATP C10H12N5O12P3 + 0.582 Glycine + 0.154 Glycogen C6H10O5 + 0.0254 DCTP C9H12N3O13P3 + 0.203 GTP C10H12N5O14P3 + 0.0254 DGTP C10H12N5O13P3 + 45.5608 H2O + 0.003495 Thermotoga maritima glycolipid 1 + 0.003495 Thermotoga maritima glycolipid 2 + 0.001398 13,14-Dimethyloctacosanedioic acid ACP (C30:0 ACP) + 0.001398 15,16-Dimethyltriacontanedioic acid ACP (C32:0 ACP) + 5e-05 Acetyl-CoA + 0.09 L-Histidine + 0.0247 DTTP C10H13N2O14P3 + 0.276 L-Isoleucine + 1e-05 Flavin adenine dinucleotide oxidized + 0.488 L-Alanine + 0.428 L-Leucine + 0.001 AMP C10H12N5O7P + 0.326 L-Lysine + 0.281 L-Arginine + 0.458 L-Aspartate + 0.205 L-Serine + 0.007 Spermidine + 0.146 L-Methionine + 3e-06 Succinyl-CoA + 0.00215 Nicotinamide adenine dinucleotide + 0.241 L-Threonine + 5e-05 Nicotinamide adenine dinucleotide - reduced + 0.00013 Nicotinamide adenine dinucleotide phosphate + 0.0004 Nicotinamide adenine dinucleotide phosphate - reduced + 0.001398 1,2-dihexadecanoyl-sn-glycerol 3-phosphate + 0.054 L-Tryptophan + 0.131 L-Tyrosine + 0.0276 Peptidoglycan subunit of Thermotoga maritima + 0.001398 Phosphatidylglycerophosphate (dihexadecanoyl, n-C16:0) + 0.176 L-Phenylalanine + 0.001398 Undecaprenyl diphosphate + 0.136 UTP C9H11N2O15P3 + 0.402 L-Valine + 0.21 L-Proline + 0.035 Putrescine => 45.5603 H+ + 45.5608 ADP C10H12N5O10P2 + 45.5628 Phosphate + 0.7302 Diphosphate